AGORA2 Escherichia coli KTE134: Nucleotide interconversion
Organism: Escherichia coli KTE134
86 reactions and 74 genes.

- 2,3-cyclic UMP(1-) + Water => 3-UMP(2-) + proton in the cytosol. 2,3-Cyclic UMP 3-nucleotidohydrolase (EC 3.1.4.16), encoded by A1YK_RS23650. MetaNetX MNXR34.
- 2,3-Cyclic CMP + Water => 3-cmp + proton in the cytosol. 2,3-Cyclic CMP 3-nucleotidohydrolase (EC 3.1.4.16), encoded by A1YK_RS23650. MetaNetX MNXR35.
- 2,3-Cyclic AMP + Water => 3-AMP(2-) + proton in the cytosol. 2,3-Cyclic AMP 3-nucleotidohydrolase (EC 3.1.4.16), encoded by A1YK_RS23650. MetaNetX MNXR36.
- 2,3-Cyclic GMP + Water => 3-GMP + proton in the cytosol. 2,3-Cyclic GMP 3-nucleotidohydrolase (EC 3.1.4.16), encoded by A1YK_RS23650. MetaNetX MNXR37.
- AMP + ATP <=> 2 ADP in the cytosol. Adenylate Kinase (EC 2.7.4.3), encoded by 1182717.3.3139_17.peg. Rhea 12976; KEGG R00127; MetaNetX MNXR95450.
- AMP + GTP <=> ADP + GDP in the cytosol. Adentylate Kinase (GTP) (EC 2.7.4.10, 2.7.4.4), encoded by 1182717.3.3139_17.peg. MetaNetX MNXR95452.
- ATP => 3,5-cyclic AMP(1-) + Diphosphate in the cytosol. Adenylate Cyclase (EC 4.6.1.1), encoded by (WP_000281696.1 or A1YK_RS21630 or A1YK_RS17795) or (WP_000281696.1 or A1YK_RS21630 or A1YK_RS17795). Rhea 15392; KEGG R00089; MetaNetX MNXR95444.
- 3,5-cyclic AMP(1-) + Water => AMP + proton in the cytosol. 3, 5-Cyclic-Nucleotide Phosphodiesterase (EC 3.1.4.17, 3.1.4.53), encoded by A1YK_RS17700 or A1YK_RS00325. Rhea 25280; KEGG R00191; MetaNetX MNXR95886.
- ADPribose + Water => AMP + 2 proton + alpha-D-Ribose 5-phosphate in the cytosol. ADPribose Diphosphatase (EC 3.6.1.13), encoded by WP_000917117.1 or A1YK_RS17710. MetaNetX MNXR95480.
- AMP + Water => Adenine + alpha-D-Ribose 5-phosphate in the cytosol. AMP nucleosidase (EC 3.2.2.4), encoded by A1YK_RS03235 or WP_001060231.1. MetaNetX MNXR68363.
- Adenine + Water + proton => Hypoxanthine + Ammonium in the cytosol. adenine deaminase (EC 3.5.4.2), encoded by A1YK_RS20950 or WP_001065715.1. Rhea 23691; KEGG R01244; MetaNetX MNXR95443.
- Water + Hypoxanthine + Nicotinamide adenine dinucleotide => proton + Nicotinamide adenine dinucleotide - reduced + Xanthine in the cytosol. hypoxanthine dehydrogenase (EC 1.17.1.4), encoded by A1YK_RS10860 or A1YK_RS16400 or A1YK_RS16405 or A1YK_RS16410. Rhea 24673; KEGG R01768; MetaNetX MNXR100747.
- hydrogenphosphate + xanthosine <=> alpha-D-Ribose 1-phosphate + Xanthine in the cytosol. Purine-Nucleoside Phosphorylase (Xanthosine) (EC 2.4.2.-, 2.4.2.1), encoded by A1YK_RS12495 or WP_000224877.1. Rhea 27641; KEGG R02297; MetaNetX MNXR103349.
- Adenosine + hydrogenphosphate <=> Adenine + alpha-D-Ribose 1-phosphate in the cytosol. Purine-Nucleoside Phosphorylase (Adenosine) (EC 2.4.2.1), encoded by A1YK_RS12495 or WP_000224877.1. Rhea 27645; KEGG R01561; MetaNetX MNXR103343.
- P(1),P(4)-bis(5-adenosyl) tetraphosphate(4-) + Water => 2 ADP + 2 proton in the cytosol. Ap4A hydrolase (EC 3.6.1.41), encoded by A1YK_RS12150. MetaNetX MNXR734.
- Water + adenosine 3,5-bismonophosphate(4-) => AMP + hydrogenphosphate in the cytosol. 3, 5-Bisphosphate Nucleotidase (EC 3.1.3.7, 3.1.3.97), encoded by A1YK_RS23655. Rhea 10043; KEGG R00188; MetaNetX MNXR96321.
- 3,5-Cyclic nucleotide + Water <=> Nucleoside 5-phosphate in the cytosol. 3,5-Cyclic-nucleotide 5-nucleotidohydrolase, encoded by A1YK_RS00325 or A1YK_RS17700.
- ATP + Cytidine => ADP + CMP + proton in the cytosol. ATPcytidine 5-Phosphotransferase (EC 2.7.1.213, 2.7.1.48), encoded by A1YK_RS03805 or WP_001295424.1 or (WP_000808352.1 or A1YK_RS16000). Rhea 24677; KEGG R00513; MetaNetX MNXR97041.
- Cytidine + GTP => CMP + GDP + proton in the cytosol. cytidine kinase (GTP) (EC 2.7.1.213, 2.7.1.48), encoded by A1YK_RS03805 or WP_001295424.1 or (A1YK_RS16000 or WP_000808352.1). Rhea 28165; KEGG R00517; MetaNetX MNXR97042.
- ATP + CMP <=> ADP + CDP in the cytosol. Cytidylate Kinase (CMP) (EC 2.7.4.14, 2.7.4.25), encoded by A1YK_RS07360 or WP_000125016.1. Rhea 11603; KEGG R00512; MetaNetX MNXR97047.
- AMP + CTP <=> ADP + CDP in the cytosol. adenylate kinase (CTP), encoded by 1182717.3.3139_17.peg.
- ATP + CDP <=> ADP + CTP in the cytosol. Nucleoside-Diphosphate Kinase (ATP:CDP) (EC 2.7.4.6), encoded by A1YK_RS14625 or WP_000963837.1. Rhea 25240; KEGG R00570; MetaNetX MNXR101936.
- CTP + Water + proton => Ammonium + UTP in the cytosol. dCTP deaminase (EC 3.5.4.13), encoded by WP_001234767.1 or A1YK_RS03800. MetaNetX MNXR82167.
- ATP + Ammonium + UTP => ADP + CTP + 2 proton + hydrogenphosphate in the cytosol. CTP Synthase (NH3) (EC 6.3.4.2), encoded by A1YK_RS15895 or (WP_000207680.1 or A1YK_RS18370). Rhea 16600; KEGG R00571; MetaNetX MNXR96944.
- CTP + Reduced thioredoxin => dCTP + Water + Oxidized thioredoxin in the cytosol. ribonucleoside-triphosphate reductase (CTP) (EC 1.17.4.2), encoded by A1YK_RS23750. KEGG R02022; MetaNetX MNXR104076.
- AMP + dCTP <=> ADP + dCDP in the cytosol. adenylate kinase (dCTP), encoded by 1182717.3.3139_17.peg.
- ATP + dCMP <=> ADP + dCDP in the cytosol. Cytidylate Kinase (dCMP) (EC 2.7.4.13, 2.7.4.14, 2.7.4.25), encoded by WP_000125016.1 or A1YK_RS07360. Rhea 25097; KEGG R01665; MetaNetX MNXR97053.
- ATP + dCDP <=> ADP + dCTP in the cytosol. Nucleoside-Diphosphate Kinase (ATP:dCDP) (EC 2.7.4.6), encoded by A1YK_RS14625 or WP_000963837.1. Rhea 27681; KEGG R02326; MetaNetX MNXR101939.
- dCTP + Water + proton => dUTP + Ammonium in the cytosol. dCTP deaminase (EC 3.5.4.13), encoded by WP_001234767.1 or A1YK_RS03800. Rhea 22683; KEGG R02325; MetaNetX MNXR97201.
- AMP + dUTP <=> ADP + dUDP in the cytosol. adenylate kinase (dUTP), encoded by 1182717.3.3139_17.peg.
- ATP + dUDP <=> ADP + dUTP in the cytosol. Nucleoside-Diphosphate Kinase (ATP:dUDP) (EC 2.7.4.6), encoded by A1YK_RS14625 or WP_000963837.1. Rhea 28585; KEGG R02331; MetaNetX MNXR101938.
- ATP + dUMP <=> ADP + dUDP in the cytosol. ATP:dUMP Phosphotransferase (EC 3.2.1.18), encoded by A1YK_RS20800 or A1YK_RS23050 or WP_001295237.1. MetaNetX MNXR70065.
- Cytidine + UTP => CMP + proton + UDP in the cytosol. UTPcytidine 5-phosphotransferase (EC 2.7.1.48), encoded by A1YK_RS03805 or WP_001295424.1 or (WP_000808352.1 or A1YK_RS16000). MetaNetX MNXR73672.
- ATP + UDP <=> ADP + UTP in the cytosol. Nucleoside-Diphosphate Kinase (ATP:UDP) (EC 2.7.4.6), encoded by 1182717.3.2153_16.peg. Rhea 25101; KEGG R00156; MetaNetX MNXR101935.
- Reduced thioredoxin + UTP => dUTP + Water + Oxidized thioredoxin in the cytosol. ribonucleoside-triphosphate reductase (UTP) (EC 1.17.4.2), encoded by A1YK_RS23750. KEGG R02023; MetaNetX MNXR104079.
- AMP + UTP <=> ADP + UDP in the cytosol. Uridine triphosphate:AMP phosphotransferase (EC 2.7.4.10), encoded by 1182717.3.3139_17.peg. MetaNetX MNXR73615.
- CDP + Reduced thioredoxin => dCDP + Water + Oxidized thioredoxin in the cytosol. Ribonucleoside-Diphosphate Reductase (CDP) (EC 1.17.4.1), encoded by A1YK_RS13255 or (A1YK_RS15370 and A1YK_RS15380 and A1YK_RS15375) or A1YK_RS13250. KEGG R02024; MetaNetX MNXR104064.
- ATP + dGMP <=> ADP + dGDP in the cytosol. Deoxyguanylate Kinase (dGMP:ATP) (EC 2.7.4.12, 2.7.4.13, 2.7.4.8), encoded by (A1YK_RS20800 or A1YK_RS23050 or WP_001295237.1) or (A1YK_RS20800 or A1YK_RS23050 or WP_001295237.1). Rhea 12700; KEGG R02090; MetaNetX MNXR97320.
- AMP + dGTP <=> ADP + dGDP in the cytosol. adenylate kinase (dGTP), encoded by 1182717.3.3139_17.peg.
- ATP + dGDP <=> ADP + dGTP in the cytosol. Nucleoside-Diphosphate Kinase (ATP:dGDP) (EC 2.7.4.6), encoded by A1YK_RS14625 or WP_000963837.1. Rhea 27693; KEGG R01857; MetaNetX MNXR96118.
- dGTP + Water => Deoxyguanosine + triphosphate(5-) in the cytosol. Nucleoside triphosphate tripolyhydrolase (EC 3.1.5.1), encoded by WP_000057068.1. MetaNetX MNXR69563.
- AMP + triphosphate(5-) <=> ADP + Diphosphate in the cytosol. adenylate kinase (Inorganic triphosphate) (EC 2.7.4.3), encoded by WP_001220233.1 or A1YK_RS09980. MetaNetX MNXR480.
- ATP + Deoxyuridine => ADP + dUMP + proton in the cytosol. Deoxyuridine Kinase (ATP:Deoxyuridine) (EC 2.7.1.145, 2.7.1.21), encoded by (A1YK_RS05610 or WP_000068076.1) or WP_001173673.1. Rhea 28209; KEGG R02099; MetaNetX MNXR97817.
- dUMP + 5,10-Methylenetetrahydrofolate => 7,8-Dihydrofolate + dTMP in the cytosol. Thymidylate Synthase (EC 2.1.1.45), encoded by 1182717.3.1833_20.peg. KEGG R02101; MetaNetX MNXR104889.
- ATP + dTMP => ADP + dTDP in the cytosol. DTMP Kinase (EC 2.7.4.12, 2.7.4.13, 2.7.4.9), encoded by A1YK_RS06530 or WP_001257002.1. Rhea 13520; KEGG R02094; MetaNetX MNXR97804.
- AMP + dTTP <=> ADP + dTDP in the cytosol. adenylate kinase (dTTP), encoded by 1182717.3.3139_17.peg.
- ATP + dTDP <=> ADP + dTTP in the cytosol. Nucleoside-Diphosphate Kinase (ATP:dTDP) (EC 2.7.4.6), encoded by A1YK_RS14625 or WP_000963837.1. Rhea 27685; KEGG R02093; MetaNetX MNXR101937.
- Deoxyuridine + hydrogenphosphate <=> 2-Deoxy-D-ribose 1-phosphate + uracil in the cytosol. Deoxyuridine Phosphorylase (EC 2.4.2.1, 2.4.2.2, 2.4.2.3, 2.4.2.4), encoded by A1YK_RS12495 or WP_000224877.1. Rhea 22827; KEGG R02484; MetaNetX MNXR97818.
- Guanosine 3-diphosphate 5-triphosphate + Water => proton + hydrogenphosphate + Guanosine 3,5-bis(diphosphate) in the cytosol. guanosine-5-triphosphate,3-diphosphate diphosphatase (EC 3.6.1.40), encoded by WP_001309088.1 or A1YK_RS21490. MetaNetX MNXR69191.
- Water + Guanosine 3,5-bis(diphosphate) => GDP + Diphosphate in the cytosol. guanosine-3,5-bis(diphosphate) 3-diphosphatase (EC 3.1.7.2), encoded by A1YK_RS20810 or A1YK_RS15905. MetaNetX MNXR69771.
- Water + Inosine => Hypoxanthine + D-ribose in the cytosol. Inosine hydrolase (EC 3.2.2.8), encoded by A1YK_RS12245 or A1YK_RS12900. MetaNetX MNXR69281.
- ATP + GDP <=> ADP + GTP in the cytosol. Nucleoside-Diphosphate Kinase (ATP:GDP) (EC 2.7.4.6), encoded by A1YK_RS14625 or WP_000963837.1. Rhea 27689; KEGG R00330; MetaNetX MNXR96119.
- ATP + dIDP <=> ADP + dITP(4-) in the cytosol. Nucleoside-Diphosphate Kinase (ATP:DIDP) (EC 2.7.4.6), encoded by WP_000963837.1. Rhea 30942; KEGG R03530; MetaNetX MNXR101934.
- ATP + Nucleoside phosphate <=> ADP + Nucleoside diphosphate in the cytosol. ATP:nucleoside-phosphate phosphotransferase, encoded by WP_001295237.1 or A1YK_RS23050 or A1YK_RS20800.
- dAMP(2-) + Water => 2-deoxyadenosine + hydrogenphosphate in the cytosol. 5-Nucleotidase (dAMP) (EC 3.1.3.5, 3.1.3.89), encoded by A1YK_RS09950 or A1YK_RS22300. Rhea 29374; KEGG R02088; MetaNetX MNXR102036.
- 2-deoxyadenosine + Water + proton => Deoxyinosine + Ammonium in the cytosol. Deoxyadenosine Deaminase (EC 3.5.4.4), encoded by A1YK_RS01360 or WP_000567490.1. Rhea 28193; KEGG R02556; MetaNetX MNXR97076.
- AMP + Water => Adenosine + hydrogenphosphate in the cytosol. 5-Nucleotidase (AMP) (EC 3.1.3.5), encoded by A1YK_RS22300 or A1YK_RS09950. Rhea 29378; KEGG R00183; MetaNetX MNXR102037.
- Adenosine + ATP => ADP + AMP + proton in the cytosol. Adenosine Kinase (EC 2.7.1.20, 2.7.1.74), encoded by WP_001269513.1 or A1YK_RS11895. Rhea 20827; KEGG R00185; MetaNetX MNXR95456.
- dGMP + Water => Deoxyguanosine + hydrogenphosphate in the cytosol. 5-Nucleotidase (dGMP) (EC 3.1.3.5, 3.1.3.89), encoded by A1YK_RS22300 or A1YK_RS09950. Rhea 29382; KEGG R01968; MetaNetX MNXR102038.
- 3,5-cyclic GMP(1-) + Water => GMP + proton in the cytosol. 3, 5-Cyclic-Nucleotide Phosphodiesterase (EC 3.1.4.17, 3.1.4.35), encoded by A1YK_RS17700 or A1YK_RS00325. Rhea 16960; KEGG R01234; MetaNetX MNXR100078.
- ATP + GMP <=> ADP + GDP in the cytosol. Guanylate Kinase (GMP:ATP) (EC 2.7.4.8), encoded by (WP_001295237.1 or A1YK_RS20800 or A1YK_RS23050) or (A1YK_RS23050 or A1YK_RS20800 or WP_001295237.1). Rhea 20783; KEGG R00332; MetaNetX MNXR100144.
- dATP + GMP <=> dADP + GDP in the cytosol. guanylate kinase (GMPdATP) (EC 2.7.4.8), encoded by WP_001295237.1 or A1YK_RS20800 or A1YK_RS23050. MetaNetX MNXR69139.
- AMP + dATP <=> ADP + dADP in the cytosol. adenylate kinase (dATP), encoded by 1182717.3.3139_17.peg.
- ATP + dADP <=> ADP + dATP in the cytosol. Nucleoside-Diphosphate Kinase (ATP:dADP) (EC 2.7.4.6), encoded by A1YK_RS14625 or WP_000963837.1. Rhea 27677; KEGG R01137; MetaNetX MNXR101940.
- ATP + dAMP(2-) <=> ADP + dADP in the cytosol. ATP:AMP Phosphotransferase Ec:2.7.4.11, encoded by A1YK_RS09980 or WP_001220233.1. MetaNetX MNXR68634.
- GMP + 2 proton + Nicotinamide adenine dinucleotide phosphate - reduced => IMP + Nicotinamide adenine dinucleotide phosphate + Ammonium in the cytosol. GMP Reductase (EC 1.7.1.7), encoded by 1182717.3.2731.peg. Rhea 17188; KEGG R01134; MetaNetX MNXR100382.
- L-aspartate + GTP + IMP => N6-(1,2-Dicarboxyethyl)-AMP + GDP + 2 proton + hydrogenphosphate in the cytosol. Adenylosuccinate Synthase (EC 6.3.4.4), encoded by 1182717.3.283.peg. Rhea 15756; KEGG R01135; MetaNetX MNXR95495.
- Water + IMP + Nicotinamide adenine dinucleotide => proton + Nicotinamide adenine dinucleotide - reduced + Xanthosine 5-phosphate in the cytosol. IMP Dehydrogenase (EC 1.1.1.205), encoded by 1182717.3.2169_19.peg. Rhea 11711; KEGG R01130; MetaNetX MNXR100830.
- ATP + L-glutamine + Water + Xanthosine 5-phosphate => AMP + L-glutamate + GMP + 2 proton + Diphosphate in the cytosol. GMP Synthase (EC 6.3.5.2), encoded by 1182717.3.2168_17.peg. Rhea 11683; KEGG R01231; MetaNetX MNXR100384.
- GMP + Water => Guanosine + hydrogenphosphate in the cytosol. 5-Nucleotidase (GMP) (EC 3.1.3.5), encoded by A1YK_RS22300 or A1YK_RS09950. Rhea 27717; KEGG R01227; MetaNetX MNXR100381.
- Guanosine + Water => Guanine + D-ribose in the cytosol. Guanosine ribohydrolase (EC 3.2.2.1), encoded by A1YK_RS12245 or A1YK_RS12900. MetaNetX MNXR69180.
- ATP + Guanosine => ADP + GMP + proton in the cytosol. guanosine kinase (EC 2.7.1.73), encoded by A1YK_RS09965. MetaNetX MNXR2817.
- Guanosine + Water + proton <=> Ammonium + xanthosine in the cytosol. Guanosine Aminohydrolase (EC 3.5.4.15), encoded by A1YK_RS03610. KEGG R02145; MetaNetX MNXR105466.
- Water + xanthosine => D-ribose + Xanthine in the cytosol. Xanthosine hydrolase (EC 3.2.2.8), encoded by A1YK_RS12245 or A1YK_RS12900. MetaNetX MNXR70077.
- Water + Xanthosine 5-phosphate => hydrogenphosphate + xanthosine in the cytosol. 5-Nucleotidase (XMP) (EC 3.1.3.5), encoded by A1YK_RS09950 or A1YK_RS22300. Rhea 28533; KEGG R02719; MetaNetX MNXR102029.
- ADP + Reduced thioredoxin => dADP + Water + Oxidized thioredoxin in the cytosol. Ribonucleoside-Diphosphate Reductase (ADP) (EC 1.17.4.1), encoded by A1YK_RS13255 or (A1YK_RS15370 and A1YK_RS15380 and A1YK_RS15375) or A1YK_RS13250. KEGG R02017; MetaNetX MNXR104060.
- GDP + Reduced thioredoxin => dGDP + Water + Oxidized thioredoxin in the cytosol. Ribonucleoside-Diphosphate Reductase (GDP) (EC 1.17.4.1), encoded by A1YK_RS13255 or (A1YK_RS15375 and A1YK_RS15370 and A1YK_RS15380) or A1YK_RS13250. KEGG R02019; MetaNetX MNXR104062.
- Reduced thioredoxin + UDP => dUDP + Water + Oxidized thioredoxin in the cytosol. Ribonucleoside-Diphosphate Reductase (UDP) (EC 1.17.4.1), encoded by A1YK_RS13255 or (A1YK_RS15380 and A1YK_RS15370 and A1YK_RS15375) or A1YK_RS13250. KEGG R02018; MetaNetX MNXR104066.
- ATP + Reduced thioredoxin => dATP + Water + Oxidized thioredoxin in the cytosol. ribonucleoside-triphosphate reductase (ATP) (EC 1.17.4.2), encoded by A1YK_RS23750. KEGG R02014; MetaNetX MNXR104070.
- GTP + Reduced thioredoxin => dGTP + Water + Oxidized thioredoxin in the cytosol. ribonucleoside-triphosphate reductase (GTP) (EC 1.17.4.2), encoded by A1YK_RS23750. KEGG R02020; MetaNetX MNXR104073.
- ATP + proton + sulfate => 5-adenylyl sulfate(2-) + Diphosphate in the cytosol. Sulfate Adenylyltransferase (EC 2.7.7.4), encoded by 1182717.3.1914_10.peg or 1182717.3.1915_9.peg. KEGG R00529; MetaNetX MNXR104240.
- 5-adenylyl sulfate(2-) + ATP => ADP + proton + Phosphoadenosine phosphosulfate in the cytosol. Adenylyl-Sulfate Kinase (EC 2.7.1.25), encoded by 1182717.3.1916.peg. Rhea 24155; KEGG R00509; MetaNetX MNXR95159.
- ATP + Thymidine => ADP + dTMP + proton in the cytosol. Thymidine Kinase (ATP:Thymidine) (EC 2.7.1.145, 2.7.1.21), encoded by (WP_000068076.1 or A1YK_RS05610) or WP_001173673.1. KEGG R01567; MetaNetX MNXR104885.
- ATP + UMP <=> ADP + UDP in the cytosol. UMP Kinase (EC 2.7.4.14, 2.7.4.22, 2.7.4.4), encoded by (WP_001220233.1 or A1YK_RS09980) or (A1YK_RS23050 or A1YK_RS20800 or WP_001295237.1). KEGG R00158; MetaNetX MNXR105118.
- Cytidine + ITP(3-) => CMP + proton + IDP(3-) in the cytosol. ITPcytidine 5-phosphotransferase (EC 2.7.4.14), encoded by (A1YK_RS07360 or WP_000125016.1) or (A1YK_RS16000 or WP_000808352.1). MetaNetX MNXR73711.
- ATP + IDP(3-) <=> ADP + ITP(3-) in the cytosol. Nucleoside-Diphosphate Kinase (ATP:IDP) (EC 2.7.4.6), encoded by A1YK_RS14625 or WP_000963837.1. Rhea 30350; KEGG R00722; MetaNetX MNXR101941.